A KEGG organism pathway
Organism: Caulobacter inopinatus (Prokaryotes > Bacteria > Alphaproteobacteria > Caulobacter)
Derived from the reference map by orthology, which does not show that the pathway is active here.
Only part of this genome's gene assignments is listed here.

## Reaction sequence 1 (genes listed for only part of it)
1. Ammonia <=> L-Glutamine. ATP + L-Glutamate + Ammonia <=> ADP + Orthophosphate + L-Glutamine (R00253, EC 6.3.1.2). Catalysed by glutamine synthetase: glnA (ABOZ73_17540).
2. L-Glutamine <=> Carbamoyl phosphate. 2 ATP + L-Glutamine + HCO3- + H2O <=> 2 ADP + Orthophosphate + L-Glutamate + Carbamoyl phosphate (R00575, EC 6.3.5.5). Catalysed by carbamoyl-phosphate synthase large subunit: carB (ABOZ73_14345); carbamoyl-phosphate synthase small subunit: carA (ABOZ73_14390).
3. Carbamoyl phosphate <=> L-Citrulline. Carbamoyl phosphate + L-Ornithine <=> Orthophosphate + L-Citrulline (R01398, EC 2.1.3.3). Catalysed by ornithine carbamoyltransferase: argF (ABOZ73_02865).
4. L-Citrulline <=> N-(L-Arginino)succinate. Reaction R01954.
5. N-(L-Arginino)succinate <=> L-Arginine. N-(L-Arginino)succinate <=> Fumarate + L-Arginine (R01086, EC 4.3.2.1). Catalysed by argininosuccinate lyase: argH (ABOZ73_02570).
6. L-Arginine <=> CO2 + Ammonia. Reaction R13308.

## Further reactions
* Pyruvate <=> (S)-2-Acetolactate. (S)-2-Acetolactate + CO2 <=> 2 Pyruvate (R00226, EC 2.2.1.6). Catalysed by acetolactate synthase I/III small subunit: ilvN (ABOZ73_14670).
* (S)-2-Acetolactate <=> 3-Hydroxy-3-methyl-2-oxobutanoic acid (R05071, EC 1.1.1.86). Catalysed by ketol-acid reductoisomerase: ilvC (ABOZ73_14600).
* 3-Hydroxy-3-methyl-2-oxobutanoic acid <=> (R)-2,3-Dihydroxy-3-methylbutanoate. (R)-2,3-Dihydroxy-3-methylbutanoate + NADP+ <=> 3-Hydroxy-3-methyl-2-oxobutanoic acid + NADPH + H+ (R04440, EC 1.1.1.86). Catalysed by ketol-acid reductoisomerase: ilvC.
* 2-Oxobutanoate <=> (S)-2-Aceto-2-hydroxybutanoate. Pyruvate + 2-Oxobutanoate <=> (S)-2-Aceto-2-hydroxybutanoate + CO2 (R08648, EC 2.2.1.6). Catalysed by acetolactate synthase I/III small subunit: ilvN.
* (S)-2-Aceto-2-hydroxybutanoate <=> (R)-3-Hydroxy-3-methyl-2-oxopentanoate (R05069, EC 1.1.1.86). Catalysed by ketol-acid reductoisomerase: ilvC.
* (R)-3-Hydroxy-3-methyl-2-oxopentanoate <=> (R)-2,3-Dihydroxy-3-methylpentanoate. (R)-2,3-Dihydroxy-3-methylpentanoate + NADP+ <=> (R)-3-Hydroxy-3-methyl-2-oxopentanoate + NADPH + H+ (R05068, EC 1.1.1.86). Catalysed by ketol-acid reductoisomerase: ilvC.
* 3-(Imidazol-4-yl)-2-oxopropyl phosphate <=> L-Histidinol phosphate. L-Histidinol phosphate + 2-Oxoglutarate <=> 3-(Imidazol-4-yl)-2-oxopropyl phosphate + L-Glutamate (R03243, EC 2.6.1.9). Catalysed by histidinol-phosphate aminotransferase: hisC (ABOZ73_02635).
* 5-Aminolevulinate <=> Porphobilinogen. 2 5-Aminolevulinate <=> Porphobilinogen + 2 H2O (R00036, EC 4.2.1.24). Catalysed by porphobilinogen synthase: hemB (ABOZ73_18280).
* Glycine <=> L-Serine. 5,10-Methylenetetrahydrofolate + Glycine + H2O <=> Tetrahydrofolate + L-Serine (R00945, EC 2.1.2.1). Catalysed by glycine hydroxymethyltransferase: glyA (ABOZ73_18330).
* Glycine <=> Ammonia. Glycine + Tetrahydrofolate + NAD+ <=> 5,10-Methylenetetrahydrofolate + Ammonia + CO2 + NADH + H+ (R01221, EC 1.4.1.27). Catalysed by dihydrolipoyl dehydrogenase: lpdA (ABOZ73_12460), lpdA (ABOZ73_19140); glycine cleavage system T protein (aminomethyltransferase): gcvT (ABOZ73_05435).
* GTP <=> 2,5-Diamino-6-(5-phospho-D-ribosylamino)pyrimidin-4(3H)-one. GTP + 4 H2O <=> Formate + 2,5-Diamino-6-(5-phospho-D-ribosylamino)pyrimidin-4(3H)-one + 2 Orthophosphate (R00425, EC 3.5.4.25). Catalysed by 3,4-dihydroxy 2-butanone 4-phosphate synthase / GTP cyclohydrolase II: ribB (ABOZ73_18350).
* D-Ribulose 5-phosphate <=> L-3,4-Dihydroxybutan-2-one 4-phosphate. D-Ribulose 5-phosphate <=> L-3,4-Dihydroxybutan-2-one 4-phosphate + Formate (R07281, EC 4.1.99.12). Catalysed by 3,4-dihydroxy 2-butanone 4-phosphate synthase / GTP cyclohydrolase II: ribB.
* 3,4-Dihydroxy-L-phenylalanine <=> 4,5-seco-Dopa. 3,4-Dihydroxy-L-phenylalanine + Oxygen <=> 4,5-seco-Dopa (R08836, EC 1.13.11.-). Catalysed by 4,5-DOPA dioxygenase extradiol: ygiD (ABOZ73_14230).
* 2-C-Methyl-D-erythritol 2,4-cyclodiphosphate <=> 1-Hydroxy-2-methyl-2-butenyl 4-diphosphate. 2-C-Methyl-D-erythritol 2,4-cyclodiphosphate + 2 Reduced ferredoxin <=> 1-Hydroxy-2-methyl-2-butenyl 4-diphosphate + H2O + 2 Oxidized ferredoxin (R08689, EC 1.17.7.1). Catalysed by (E)-4-hydroxy-3-methylbut-2-enyl-diphosphate synthase: ispG (ABOZ73_13295).
* 2-C-Methyl-D-erythritol 2,4-cyclodiphosphate <=> 1-Hydroxy-2-methyl-2-butenyl 4-diphosphate. 1-Hydroxy-2-methyl-2-butenyl 4-diphosphate + H2O + Oxidized flavodoxin <=> 2-C-Methyl-D-erythritol 2,4-cyclodiphosphate + Reduced flavodoxin (R10859, EC 1.17.7.3). Catalysed by (E)-4-hydroxy-3-methylbut-2-enyl-diphosphate synthase: ispG.
* Glycine <=> 5-Aminolevulinate. Succinyl-CoA + Glycine <=> 5-Aminolevulinate + CoA + CO2 (R00830, EC 2.3.1.37). Catalysed by 5-aminolevulinate synthase: hemA (ABOZ73_18320).
* L-Methionine <=> S-Adenosyl-L-methionine. Orthophosphate + Diphosphate + S-Adenosyl-L-methionine <=> ATP + L-Methionine + H2O (R00177, EC 2.5.1.6). Catalysed by S-adenosylmethionine synthetase: metK (ABOZ73_10000).
* (2S,4S)-4-Hydroxy-2,3,4,5-tetrahydrodipicolinate <=> 2,3,4,5-Tetrahydrodipicolinate. 2,3,4,5-Tetrahydrodipicolinate + NAD+ + H2O <=> (2S,4S)-4-Hydroxy-2,3,4,5-tetrahydrodipicolinate + NADH + H+ (R04198, EC 1.17.1.8). Catalysed by 4-hydroxy-tetrahydrodipicolinate reductase: dapB (ABOZ73_10695).
* (2S,4S)-4-Hydroxy-2,3,4,5-tetrahydrodipicolinate <=> 2,3,4,5-Tetrahydrodipicolinate. 2,3,4,5-Tetrahydrodipicolinate + NADP+ + H2O <=> (2S,4S)-4-Hydroxy-2,3,4,5-tetrahydrodipicolinate + NADPH + H+ (R04199, EC 1.17.1.8). Catalysed by 4-hydroxy-tetrahydrodipicolinate reductase: dapB.
* 2-Dehydro-3-deoxy-D-arabino-heptonate 7-phosphate <=> 3-Dehydroquinate. 2-Dehydro-3-deoxy-D-arabino-heptonate 7-phosphate <=> 3-Dehydroquinate + Orthophosphate (R03083, EC 4.2.3.4). Catalysed by 3-dehydroquinate synthase: aroB (ABOZ73_13500).
* Shikimate 3-phosphate <=> 5-O-(1-Carboxyvinyl)-3-phosphoshikimate. Phosphoenolpyruvate + Shikimate 3-phosphate <=> Orthophosphate + 5-O-(1-Carboxyvinyl)-3-phosphoshikimate (R03460, EC 2.5.1.19). Catalysed by 3-phosphoshikimate 1-carboxyvinyltransferase: aroA (ABOZ73_09285).
* Acetyl-CoA + Oxaloacetate <=> Citrate. Citrate + CoA <=> Acetyl-CoA + H2O + Oxaloacetate (R00351, EC 2.3.3.1). Catalysed by citrate synthase: gltA (ABOZ73_19050).
* (S)-Malate <=> Oxaloacetate. (S)-Malate + NAD+ <=> Oxaloacetate + NADH + H+ (R00342, EC 1.1.1.37). Catalysed by malate dehydrogenase: mdh (ABOZ73_05485).
* L-Serine <=> O-Acetyl-L-serine. L-Serine + Acetyl-CoA <=> O-Acetyl-L-serine + CoA (R00586, EC 2.3.1.30). Catalysed by serine O-acetyltransferase: cysE (ABOZ73_15235).
* Phenylpyruvate <=> L-Phenylalanine. L-Phenylalanine + 2-Oxoglutarate <=> Phenylpyruvate + L-Glutamate (R00694, EC 2.6.1.9). Catalysed by histidinol-phosphate aminotransferase: hisC.
* (2R,3S)-3-Isopropylmalate <=> (2S)-2-Isopropyl-3-oxosuccinate. (2R,3S)-3-Isopropylmalate + NAD+ <=> (2S)-2-Isopropyl-3-oxosuccinate + NADH + H+ (R04426, EC 1.1.1.85). Catalysed by 3-isopropylmalate dehydrogenase: leuB (ABOZ73_06005).
* Acetyl-CoA <=> Malonyl-CoA. ATP + Acetyl-CoA + HCO3- <=> ADP + Orthophosphate + Malonyl-CoA (R00742, EC 6.4.1.2). Catalysed by acetyl-CoA carboxylase, biotin carboxylase subunit: accC (ABOZ73_01210).
* Acetate <=> Acetyl-CoA. ATP + Acetate + CoA <=> AMP + Diphosphate + Acetyl-CoA (R00235, EC 6.2.1.1). Catalysed by acetyl-CoA synthetase: acs (ABOZ73_10715).
* Pyruvate <=> Phosphoenolpyruvate. ATP + Pyruvate <=> ADP + Phosphoenolpyruvate (R00200, EC 2.7.1.40). Catalysed by pyruvate kinase: pyk (ABOZ73_06380).
* Pyruvate <=> Acetyl-CoA. Pyruvate + CoA + NAD+ <=> Acetyl-CoA + CO2 + NADH + H+ (R00209, EC 1.2.1.104). Catalysed by pyruvate dehydrogenase E1 component subunit alpha: pdhA (ABOZ73_19125); dihydrolipoyl dehydrogenase: lpdA.
* L-Tyrosine <=> 3-(4-Hydroxyphenyl)pyruvate. L-Tyrosine + 2-Oxoglutarate <=> 3-(4-Hydroxyphenyl)pyruvate + L-Glutamate (R00734, EC 2.6.1.9). Catalysed by histidinol-phosphate aminotransferase: hisC.
* Menaquinone <=> Menaquinol. Menaquinone + H+ + NADH <=> Menaquinol + NAD+ (R02964, EC 1.6.5.2). Catalysed by NAD(P)H dehydrogenase (quinone): wrbA (ABOZ73_14755).
* Phylloquinol <=> Phylloquinone. Phylloquinone + NADH + H+ <=> Phylloquinol + NAD+ (R03816, EC 1.6.5.2). Catalysed by NAD(P)H dehydrogenase (quinone): wrbA.
* 2-Oxoglutarate <=> Succinyl-CoA. 2-Oxoglutarate + CoA + NAD+ <=> Succinyl-CoA + CO2 + NADH + H+ (R08549, EC 1.2.1.105). Catalysed by dihydrolipoyl dehydrogenase: lpdA; 2-oxoglutarate dehydrogenase E2 component (dihydrolipoamide succinyltransferase): odhB (ABOZ73_12450).
* L-Glutamate <=> 2-Oxoglutarate. 2 L-Glutamate + NADP+ <=> L-Glutamine + 2-Oxoglutarate + NADPH + H+ (R00114, EC 1.4.1.13). Catalysed by glutamate synthase (NADPH) large chain: gltB (ABOZ73_09115).
* N-Acetyl-L-glutamate <=> N-Acetyl-L-glutamate 5-phosphate. ATP + N-Acetyl-L-glutamate <=> ADP + N-Acetyl-L-glutamate 5-phosphate (R02649, EC 2.7.2.8). Catalysed by acetylglutamate kinase: argB (ABOZ73_06090).
* L-Cystathionine <=> L-Homocysteine. L-Cystathionine + H2O <=> L-Homocysteine + Ammonia + Pyruvate (R01286, EC 4.4.1.13). Catalysed by cysteine-S-conjugate beta-lyase: metC (ABOZ73_18655).
* 2-Phospho-D-glycerate <=> 3-Phospho-D-glycerate (R01518, EC 5.4.2.11). Catalysed by 2,3-bisphosphoglycerate-dependent phosphoglycerate mutase: gpmA (ABOZ73_02965).
* Ammonia <=> L-Glutamine. L-Glutamine + H2O <=> L-Glutamate + Ammonia (R00256, EC 6.3.5.5). Catalysed by carbamoyl-phosphate synthase large subunit: carB; carbamoyl-phosphate synthase small subunit: carA.
* L-Proline <=> (S)-1-Pyrroline-5-carboxylate. L-Proline + Quinone <=> (S)-1-Pyrroline-5-carboxylate + Hydroquinone (R01253, EC 1.5.5.2). Catalysed by RHH-type transcriptional regulator, proline utilization regulon repressor / proline dehydrogenase / delta 1-pyrroline-5-carboxylate dehydrogenase: putA (ABOZ73_11155), putA (ABOZ73_11165).
* ADP <=> ATP. ATP + NDP <=> ADP + Nucleoside triphosphate (R00331, EC 2.7.4.6). Catalysed by nucleoside-diphosphate kinase: ndk (ABOZ73_01280).
* N-Acetyl-L-glutamate 5-semialdehyde <=> N-Acetyl-L-glutamate 5-phosphate. N-Acetyl-L-glutamate 5-semialdehyde + Orthophosphate + NADP+ <=> N-Acetyl-L-glutamate 5-phosphate + NADPH + H+ (R03443, EC 1.2.1.38). Catalysed by N-acetyl-gamma-glutamyl-phosphate reductase: argC (ABOZ73_18565).
* D-Glyceraldehyde 3-phosphate <=> 3-Phospho-D-glyceroyl phosphate. D-Glyceraldehyde 3-phosphate + Orthophosphate + NAD+ <=> 3-Phospho-D-glyceroyl phosphate + NADH + H+ (R01061, EC 1.2.1.12). Catalysed by glyceraldehyde 3-phosphate dehydrogenase (phosphorylating): gap (ABOZ73_13135).
* D-Glyceraldehyde 3-phosphate + Sedoheptulose 7-phosphate <=> D-Erythrose 4-phosphate + D-Fructose 6-phosphate. Sedoheptulose 7-phosphate + D-Glyceraldehyde 3-phosphate <=> D-Erythrose 4-phosphate + D-Fructose 6-phosphate (R08575, EC 2.2.1.2). Catalysed by transaldolase: fsa (ABOZ73_11620).
* D-Fructose 6-phosphate <=> D-Fructose 1,6-bisphosphate. D-Fructose 1,6-bisphosphate + H2O <=> D-Fructose 6-phosphate + Orthophosphate (R00762, EC 3.1.3.11). Catalysed by fructose-1,6-bisphosphatase II / sedoheptulose-1,7-bisphosphatase: glpX (ABOZ73_18595).
* 2-Oxoadipate <=> Glutaryl-CoA. 2-Oxoadipate + CoA + NAD+ <=> Glutaryl-CoA + CO2 + NADH + H+ (R01933, EC 1.2.1.-). Catalysed by dihydrolipoyl dehydrogenase: lpdA; 2-oxoglutarate dehydrogenase E2 component (dihydrolipoamide succinyltransferase): odhB.
* (S)-Malate <=> Fumarate. (S)-Malate <=> Fumarate + H2O (R01082, EC 4.2.1.2). Catalysed by fumarate hydratase, class II: fumC (ABOZ73_14625).
* D-Gluconic acid <=> 6-Phospho-D-gluconate. ATP + D-Gluconic acid <=> ADP + 6-Phospho-D-gluconate (R01737, EC 2.7.1.12). Catalysed by gluconokinase: ABOZ73_15390.
* L-Homoserine <=> O-Succinyl-L-homoserine. Succinyl-CoA + L-Homoserine <=> CoA + O-Succinyl-L-homoserine (R01777, EC 2.3.1.46). Catalysed by homoserine O-acetyltransferase/O-succinyltransferase: ABOZ73_13590.
* Succinate <=> Succinyl-CoA. ATP + Succinate + CoA <=> ADP + Orthophosphate + Succinyl-CoA (R00405, EC 6.2.1.5). Catalysed by succinyl-CoA synthetase alpha subunit: sucD (ABOZ73_12435); succinyl-CoA synthetase beta subunit: sucC (ABOZ73_12430).
* Succinate <=> Fumarate. Quinone + Succinate <=> Hydroquinone + Fumarate (R02164, EC 1.3.5.1). Catalysed by succinate dehydrogenase flavoprotein subunit: sdhA (ABOZ73_09435).
* IMP <=> 1-(5'-Phosphoribosyl)-5-formamido-4-imidazolecarboxamide. IMP + H2O <=> 1-(5'-Phosphoribosyl)-5-formamido-4-imidazolecarboxamide (R01127, EC 3.5.4.10). Catalysed by phosphoribosylaminoimidazolecarboxamide formyltransferase / IMP cyclohydrolase: purH (ABOZ73_10350).
* Sulfate <=> Adenylyl sulfate. ATP + Sulfate <=> Diphosphate + Adenylyl sulfate (R00529, EC 2.7.7.4). Catalysed by bifunctional enzyme CysN/CysC: cysN (ABOZ73_00985); sulfate adenylyltransferase subunit 2: cysD (ABOZ73_00980).
* 5-Phosphoribosylamine <=> 5-Phospho-alpha-D-ribose 1-diphosphate. 5-Phosphoribosylamine + Diphosphate + L-Glutamate <=> L-Glutamine + 5-Phospho-alpha-D-ribose 1-diphosphate + H2O (R01072, EC 2.4.2.14). Catalysed by amidophosphoribosyltransferase: purF (ABOZ73_01435).
* Apo-[acyl-carrier protein] <=> Acyl-carrier protein. CoA + Apo-[acyl-carrier protein] <=> Adenosine 3',5'-bisphosphate + Acyl-carrier protein (R01625, EC 2.7.8.7). Catalysed by holo-[acyl-carrier protein] synthase: acpS (ABOZ73_18105).
* 5'-Phosphoribosyl-N-formylglycinamide <=> 2-(Formamido)-N1-(5'-phosphoribosyl)acetamidine. ATP + 5'-Phosphoribosyl-N-formylglycinamide + L-Glutamine + H2O <=> ADP + Orthophosphate + 2-(Formamido)-N1-(5'-phosphoribosyl)acetamidine + L-Glutamate (R04463, EC 6.3.5.3). Catalysed by phosphoribosylformylglycinamidine synthase subunit PurL: purL (ABOZ73_15095).
* 2-(Formamido)-N1-(5'-phosphoribosyl)acetamidine <=> Aminoimidazole ribotide. ATP + 2-(Formamido)-N1-(5'-phosphoribosyl)acetamidine <=> ADP + Orthophosphate + Aminoimidazole ribotide (R04208, EC 6.3.3.1). Catalysed by phosphoribosylformylglycinamidine cyclo-ligase: purM (ABOZ73_01265).
* 1-(5-Phospho-D-ribosyl)-5-amino-4-imidazolecarboxylate <=> 1-(5'-Phosphoribosyl)-5-amino-4-(N-succinocarboxamide)-imidazole. ATP + 1-(5-Phospho-D-ribosyl)-5-amino-4-imidazolecarboxylate + L-Aspartate <=> ADP + Orthophosphate + 1-(5'-Phosphoribosyl)-5-amino-4-(N-succinocarboxamide)-imidazole (R04591, EC 6.3.2.6). Catalysed by phosphoribosylaminoimidazole-succinocarboxamide synthase: purC (ABOZ73_15130).
* 1-(5'-Phosphoribosyl)-5-amino-4-imidazolecarboxamide <=> 1-(5'-Phosphoribosyl)-5-formamido-4-imidazolecarboxamide. 10-Formyltetrahydrofolate + 1-(5'-Phosphoribosyl)-5-amino-4-imidazolecarboxamide <=> Tetrahydrofolate + 1-(5'-Phosphoribosyl)-5-formamido-4-imidazolecarboxamide (R04560, EC 2.1.2.3). Catalysed by phosphoribosylaminoimidazolecarboxamide formyltransferase / IMP cyclohydrolase: purH.
* UDP-glucose <=> D-Glucose 1-phosphate. UTP + D-Glucose 1-phosphate <=> Diphosphate + UDP-glucose (R00289, EC 2.7.7.9). Catalysed by UTP--glucose-1-phosphate uridylyltransferase: galU (ABOZ73_11550).
* Enzyme N6-(dihydrolipoyl)lysine + NAD+ <=> Enzyme N6-(lipoyl)lysine + NADH + H+ (R07618, EC 1.8.1.4). Catalysed by dihydrolipoyl dehydrogenase: lpdA.

## Other genes on the map
* ppdK (ABOZ73_16420): pyruvate, orthophosphate dikinase [K01006; EC 2.7.9.1]
* aguB (ABOZ73_11045): N-carbamoylputrescine amidase [K12251; EC 3.5.1.53]

This pathway is Biosynthesis of secondary metabolites - Caulobacter inopinatus.
KEGG pathway ciw01110
Class: Pathway map
